One subsystem of EMBL GEMs Microvirga massiliensis JC119, a genome-scale metabolic model of Microvirga massiliensis JC119: 4 reactions and 4 genes.
The model file names no subsystems; reactions are grouped by the subsystem or pathway that their identifiers have in BiGG, VMH, KEGG or MetaCyc, so a group may be only a fragment of its pathway.

1. Acyl Carrier Protein Synthase, EC 3.6.1.-
   CoA + H2O -> 2 H+ + Pantetheine 4'-phosphate + Adenosine 3',5'-bisphosphate  (cytosol)
   Genes: WP_046866334.1

2. Phosphopantothenate-cysteine ligase, EC 6.3.2.5
   D-4'-Phosphopantothenate + CTP + L-Cysteine -> N-((R)-4-Phosphopantothenoyl)-L-cysteine + CDP + H+ + Phosphate  (cytosol)
   Genes: WP_046864040.1

3. Oxygen Independent coproporphyrinogen-III oxidase
   2 S-Adenosyl-L-methionine + Coproporphyrinogen III + 2 NADPH + 2 Ferredoxin (oxidized form 4:2) -> 2 CO2 + 2 5'-Deoxyadenosine + 2 H+ + 2 L-Methionine + 2 NADP+ + Protoporphyrinogen IX + 2 Ferredoxin (reduced form 4:2)  (cytosol)
   Genes: WP_082145185.1

4. 2C-methyl-D-erythritol 2,4 cyclodiphosphate dehydratase
   2-C-methyl-D-erythritol 2,4-cyclodiphosphate + H+ + Ferredoxin (reduced form 4:2) -> 1-hydroxy-2-methyl-2-(E)-butenyl 4-diphosphate + H2O + Ferredoxin (oxidized form 4:2)  (cytosol)
   Genes: WP_046864272.1

Genes: WP_046866334.1, WP_082145185.1, WP_046864272.1, WP_046864040.1

Subsystem: Vitamins and Cofactor Biosynthesis